SRR9220611.asm1 (Gibbons-Lab/2021_microbiome_course_data): Valine, leucine and isoleucine degradation
Organism: an organism or community that the file does not name
11 reactions and 16 genes.
The model file names no subsystems; reactions are grouped by the subsystem or pathway that their identifiers have in BiGG, VMH, KEGG or MetaCyc, so a group may be only a fragment of its pathway.

reaction | equation | compartment | EC | gene rule | PMID
Methylcrotonoyl-CoA carboxylase | 3-Methylbut-2-enoyl-CoA + ATP + Bicarbonate => 3-Methylglutaconyl-CoA + ADP + H+ + Phosphate | cytosol | 6.4.1.4 | k141_0_17 | -
Methylglutaconyl-CoA hydratase | 3-Methylglutaconyl-CoA + H2O <=> Hydroxymethylglutaryl CoA | cytosol | 4.2.1.18 | k141_105_171 or k141_71_235 | -
MCTC_1 | 3-Methylbut-2-enoyl-CoA + ATP + Bicarbonate => 3-Methylglutaconyl-CoA + ADP + Phosphate + H+ | cytosol | - | k141_51_20 | -
2-oxoisovalerate dehydrogenase (acylating; 4-methyl-2-oxopentaoate) | 4-Methyl-2-oxopentanoate + CoA + NAD+ <=> CO2 + Isovaleryl-CoA + NADH | cytosol | 1.2.1.25 | (k141_73_26 and k141_85_22) or (k141_79_287 and k141_79_288) or (k141_79_287 and k141_85_22) | -
2-oxoisovalerate dehydrogenase (acylating; 3-methyl-2-oxobutanoate) | 3-Methyl-2-oxobutanoate + CoA + NAD+ => CO2 + Isobutyryl-CoA + NADH | cytosol | 1.2.1.25 | (k141_73_26 and k141_85_22) or (k141_79_287 and k141_79_288) or (k141_79_287 and k141_85_22) | -
R02661 | FAD + Isobutyryl-CoA <=> 2-Methylprop-2-enoyl-CoA + FADH2 | cytosol | - | k141_29_275 | -
2-oxoisovalerate dehydrogenase (acylating; 3-methyl-2-oxopentanoate) | (S)-3-Methyl-2-oxopentanoate + CoA + NAD+ => 2-Methylbutanoyl-CoA + CO2 + NADH | cytosol | 1.2.1.25 | (k141_73_26 and k141_85_22) or (k141_79_287 and k141_79_288) or (k141_79_287 and k141_85_22) | -
2-oxoisovalerate dehydrogenase (acylating; 3-methyl-2-oxopentanoate) | 2-Methylbutanoyl-CoA + FAD => Trans-2-Methylbut-2-enoyl-CoA + FADH2 | cytosol | 1.3.99.3 | k141_29_275 | -
2 Methylprop 2 enoyl CoA  2 Methylbut 2 enoyl CoA | Trans-2-Methylbut-2-enoyl-CoA + H2O => (S)-3-Hydroxy-2-methylbutyryl-CoA | cytosol | 4.2.1.17 | k141_105_171 or k141_71_235 or k141_79_212 | -
3 hydroxyacyl CoA dehydrogenase  2 Methylacetoacetyl CoA | (S)-3-Hydroxy-2-methylbutyryl-CoA + NAD+ <=> 2-Methyl-3-acetoacetyl-CoA + H+ + NADH | cytosol | 1.1.1.178, 1.1.1.35 | k141_51_5 or k141_52_144 or k141_81_67 | -
2-Methylacetyl-CoA thiolase | 2-Methyl-3-acetoacetyl-CoA + CoA => Acetyl-CoA + Propanoyl-CoA | cytosol | 2.3.1.16, 2.3.1.9 | k141_105_95 or k141_51_6 or k141_59_28 | -